# Cardiolipin Biosynthesis CL(10:0/i-15:0/16:0/25:0) (SMP0181394, PW183086)

Organism: Homo sapiens
Category: Metabolic

## Summary
Cardiolipin (CL) is an important component of the inner mitochondrial membrane where it constitutes about 20% of the total lipid composition. It is essential for the optimal function of numerous enzymes that are involved in mitochondrial energy metabolism (Wikipedia). Cardiolipin biosynthesis occurs mainly in the mitochondria, but there also exists an alternative synthesis route for CDP-diacylglycerol that takes place in the endoplasmic reticulum. This second route may supplement this pathway. All membrane-localized enzymes are coloured dark green in the image. First, dihydroxyacetone phosphate (or glycerone phosphate) from glycolysis is used by the cytosolic enzyme glycerol-3-phosphate dehydrogenase [NAD(+)] to synthesize sn-glycerol 3-phosphate. Second, the mitochondrial outer membrane enzyme glycerol-3-phosphate acyltransferase esterifies an acyl-group to the sn-1 position of sn-glycerol 3-phosphate to form 1-acyl-sn-glycerol 3-phosphate (lysophosphatidic acid or LPA). Third, the enzyme 1-acyl-sn-glycerol-3-phosphate acyltransferase converts LPA into phosphatidic acid (PA or 1,2-diacyl-sn-glycerol 3-phosphate) by esterifying an acyl-group to the sn-2 position of the glycerol backbone. PA is then transferred to the inner mitochondrial membrane to continue cardiolipin synthesis. Fourth, magnesium-dependent phosphatidate cytidylyltransferase catalyzes the conversion of PA into CDP-diacylglycerol. Fifth, CDP-diacylglycerol--glycerol-3-phosphate 3-phosphatidyltransferase synthesizes phosphatidylglycerophosphate (PGP). Sixth, phosphatidylglycerophosphatase and protein-tyrosine phosphatase dephosphorylates PGP to form phosphatidylglycerol (PG). Last, cardiolipin synthase catalyzes the synthesis of cardiolipin by transferring a phosphatidyl group from a second CDP-diacylglycerol to PG. It requires a divalent metal cation cofactor.

## Reactions among these elements
1. Dihydroxyacetone phosphate + NADH => Glycerol 3-phosphate + NAD; catalyst: Glycerol-3-phosphate dehydrogenase [NAD(+)], cytoplasmic (GPD1)
2. Decanoyl-CoA + Glycerol 3-phosphate => Coenzyme A + LysoPA(10:0/0:0); catalyst: Glycerol-3-phosphate acyltransferase (GPAM), glycerol-3-phosphate acyltransferase
3. LysoPA(10:0/0:0) + Isopentadecanoyl-CoA => Coenzyme A + PA(10:0/i-15:0); catalyst: 1-Acyl-sn-glycerol-3-phosphate acyltransferase epsilon

## Proteins
Glycerol-3-phosphate dehydrogenase [NAD(+)], cytoplasmic (GPD1, P21695); 1-Acyl-sn-glycerol-3-phosphate acyltransferase epsilon (AGPAT5, Q9NUQ2); Phosphatidate cytidylyltransferase 2 (CDS2, O95674); CDP-diacylglycerol--glycerol-3-phosphate 3-phosphatidyltransferase, mitochondrial (PGS1, Q32NB8); Phosphatidylglycerophosphatase and protein-tyrosine phosphatase 1 (PTPMT1, Q8WUK0); Cardiolipin synthase (CRLS1, Q9UJA2); Glycerol-3-phosphate acyltransferase

## Genes in the diagram
GPAM

## Metabolites
CDP-DG(16:0/25:0); Coenzyme A; Cytidine monophosphate; Cytidine triphosphate; Decanoyl-CoA; Dihydroxyacetone phosphate; Glycerol 3-phosphate; Hydrogen Ion; Isopentadecanoyl-CoA; LysoPA(10:0/0:0); NAD; NADH; PA(10:0/i-15:0); PG(16:0/16:0); Phosphate; Pyrophosphate; Water

## References
PMID 16678169, PMID 21173190, PMID 22409430, PMID 16460752, PMID 24549054, PMID 7772607, PMID 14702039, PMID 17974005